# Biosynthesis of secondary metabolites - Desulfomonile tiedjei (part 2 of 2)
KEGG pathway dti01110
Organism: Desulfomonile tiedjei (Prokaryotes > Bacteria > Thermodesulfobacteriota > Desulfomonile)
Derived from the reference map by orthology, which does not show that the pathway is active here.

Further reactions
* trans,trans-Farnesyl diphosphate <=> di-trans,poly-cis-Undecaprenyl diphosphate. trans,trans-Farnesyl diphosphate + 8 Isopentenyl diphosphate <=> di-trans,poly-cis-Undecaprenyl diphosphate + 8 Diphosphate (R06447, EC 2.5.1.31). Catalysed by undecaprenyl diphosphate synthase: Desti_3976.
* trans,trans-Farnesyl diphosphate <=> all-trans-Octaprenyl diphosphate. trans,trans-Farnesyl diphosphate + 5 Isopentenyl diphosphate <=> all-trans-Octaprenyl diphosphate + 5 Diphosphate (R09248, EC 2.5.1.90). Catalysed by octaprenyl-diphosphate synthase: Desti_3132.
* S-Farnesyl protein <=> Protein C-terminal S-farnesyl-L-cysteine. S-Farnesyl protein + H2O <=> Protein C-terminal S-farnesyl-L-cysteine + Peptide (R09845, EC 3.4.24.84). Catalysed by STE24 endopeptidase: Desti_3827.
* Acyl-carrier protein + Malonyl-CoA <=> Malonyl-[acyl-carrier protein]. Malonyl-CoA + Acyl-carrier protein <=> CoA + Malonyl-[acyl-carrier protein] (R01626, EC 2.3.1.39). Catalysed by [acyl-carrier-protein] S-malonyltransferase: Desti_1035.
* Acetyl-CoA <=> Malonyl-CoA. ATP + Acetyl-CoA + HCO3- <=> ADP + Orthophosphate + Malonyl-CoA (R00742, EC 6.4.1.2). Catalysed by acetyl-CoA carboxylase, biotin carboxylase subunit: Desti_2119.
* Acetate <=> Acetyl-CoA. ATP + Acetate + CoA <=> AMP + Diphosphate + Acetyl-CoA (R00235, EC 6.2.1.1). Catalysed by acetyl-CoA synthetase: Desti_0219, Desti_2341, Desti_2345, Desti_2348, Desti_4164.
* Propanoyl-CoA + Acetyl-CoA <=> 2-Methylacetoacetyl-CoA. Propanoyl-CoA + Acetyl-CoA <=> CoA + 2-Methylacetoacetyl-CoA (R00927, EC 2.3.1.16). Catalysed by acetyl-CoA acyltransferase: Desti_0190, Desti_2138, Desti_2953.
* Malonyl-CoA <=> Dodecanoyl-[acyl-carrier protein]. Malonyl-CoA + Acetyl-CoA <=> Dodecanoyl-[acyl-carrier protein] (R11671). Catalysed by 3-oxoacyl-[acyl-carrier protein] reductase: Desti_0759, Desti_1036, Desti_2825, Desti_3101; enoyl-[acyl-carrier protein] reductase I: Desti_5204; [acyl-carrier-protein] S-malonyltransferase: Desti_1035.
* L-Aspartate <=> Oxaloacetate. L-Aspartate + 2-Oxoglutarate <=> Oxaloacetate + L-Glutamate (R00355, EC 2.6.1.1). Catalysed by aspartate aminotransferase: Desti_3628; aspartate aminotransferase: Desti_3051.
* 2,3-Bis-(O-geranylgeranyl)-sn-glycerol 1-phosphate <=> 2,3-Bis-(O-phytanyl)-sn-glycerol 1-phosphate. 2,3-Bis-(O-phytanyl)-sn-glycerol 1-phosphate + 8 NAD+ <=> 2,3-Bis-(O-geranylgeranyl)-sn-glycerol 1-phosphate + 8 NADH + 8 H+ (R10325, EC 1.3.1.101). Catalysed by digeranylgeranylglycerophospholipid reductase: Desti_0238.
* 2,3-Bis-(O-geranylgeranyl)-sn-glycerol 1-phosphate <=> 2,3-Bis-(O-phytanyl)-sn-glycerol 1-phosphate. 2,3-Bis-(O-phytanyl)-sn-glycerol 1-phosphate + 8 NADP+ <=> 2,3-Bis-(O-geranylgeranyl)-sn-glycerol 1-phosphate + 8 NADPH + 8 H+ (R10326, EC 1.3.1.101). Catalysed by digeranylgeranylglycerophospholipid reductase: Desti_0238.
* 2,3-Bis-(O-geranylgeranyl)-sn-glycerol 1-phosphate <=> 2,3-Bis-(O-phytanyl)-sn-glycerol 1-phosphate. 2,3-Bis-(O-phytanyl)-sn-glycerol 1-phosphate + Acceptor <=> 2,3-Bis-(O-geranylgeranyl)-sn-glycerol 1-phosphate + Reduced acceptor (R10331, EC 1.3.7.11). Catalysed by digeranylgeranylglycerophospholipid reductase: Desti_0238.
* Pyruvate <=> Phosphoenolpyruvate. ATP + Pyruvate + H2O <=> AMP + Phosphoenolpyruvate + Orthophosphate (R00199, EC 2.7.9.2). Catalysed by pyruvate, water dikinase: Desti_0395, Desti_1171.
* Pyruvate <=> Phosphoenolpyruvate. ATP + Pyruvate <=> ADP + Phosphoenolpyruvate (R00200, EC 2.7.1.40). Catalysed by pyruvate kinase: Desti_0534.
* Pyruvate <=> Acetyl-CoA. Pyruvate + CoA + NAD+ <=> Acetyl-CoA + CO2 + NADH + H+ (R00209, EC 1.2.1.104). Catalysed by pyruvate dehydrogenase E1 component subunit alpha: Desti_1343; pyruvate dehydrogenase E1 component subunit beta: Desti_1342; dihydrolipoyl dehydrogenase: Desti_0240, Desti_0755, Desti_1340; pyruvate dehydrogenase E2 component (dihydrolipoyllysine-residue acetyltransferase): Desti_0756, Desti_1341.
* Pyruvate <=> Acetyl-CoA. 2 Reduced ferredoxin + Acetyl-CoA + CO2 + 2 H+ <=> 2 Oxidized ferredoxin + Pyruvate + CoA (R01196, EC 1.2.7.1, 1.2.7.11). Catalysed by pyruvate ferredoxin oxidoreductase alpha subunit: Desti_2541, Desti_5625; pyruvate ferredoxin oxidoreductase beta subunit: Desti_2540, Desti_5626; pyruvate ferredoxin oxidoreductase delta subunit: Desti_2542, Desti_5624; pyruvate ferredoxin oxidoreductase gamma subunit: Desti_2543, Desti_5623; 2-oxoglutarate/2-oxoacid ferredoxin oxidoreductase subunit alpha: Desti_0013, Desti_0692, Desti_0862, Desti_3040, Desti_3759; 2-oxoglutarate/2-oxoacid ferredoxin oxidoreductase subunit beta: Desti_0012, Desti_0693, Desti_0861, Desti_3039, Desti_3758.
* Oxaloacetate <=> Phosphoenolpyruvate. GTP + Oxaloacetate <=> GDP + Phosphoenolpyruvate + CO2 (R00431, EC 4.1.1.32). Catalysed by phosphoenolpyruvate carboxykinase (GTP): Desti_0357.
* Oxaloacetate <=> Phosphoenolpyruvate. ITP + Oxaloacetate <=> IDP + Phosphoenolpyruvate + CO2 (R00726, EC 4.1.1.32). Catalysed by phosphoenolpyruvate carboxykinase (GTP): Desti_0357.
* 4-Coumarate <=> 4-Hydroxystyrene. 4-Coumarate <=> 4-Hydroxystyrene + CO2 (R02952, EC 4.1.1.102). Catalysed by flavin prenyltransferase: Desti_0828, Desti_3240.
* Sinapyl alcohol <=> Syringyl lignin (R03919, EC 1.11.1.21). Catalysed by catalase-peroxidase: Desti_2487.
* L-Tyrosine <=> 3-(4-Hydroxyphenyl)pyruvate. L-Tyrosine + 2-Oxoglutarate <=> 3-(4-Hydroxyphenyl)pyruvate + L-Glutamate (R00734, EC 2.6.1.1, 2.6.1.9). Catalysed by aspartate aminotransferase: Desti_3628; histidinol-phosphate aminotransferase: Desti_3578, Desti_3894; aspartate aminotransferase: Desti_3051.
* L-Tyrosine <=> Tyramine. L-Tyrosine <=> Tyramine + CO2 (R00736, EC 4.1.1.25). Catalysed by tyrosine decarboxylase / aspartate 1-decarboxylase: Desti_1056.
* Coniferyl alcohol <=> Guaiacyl lignin (R02596, EC 1.11.1.21). Catalysed by catalase-peroxidase: Desti_2487.
* 4-Coumaryl alcohol <=> p-Hydroxyphenyl lignin (R04007, EC 1.11.1.21). Catalysed by catalase-peroxidase: Desti_2487.
* Dimethylallyl diphosphate <=> tRNA containing 6-isopentenyladenosine. Dimethylallyl diphosphate + tRNA adenine <=> Diphosphate + tRNA containing 6-isopentenyladenosine (R01122, EC 2.5.1.75). Catalysed by tRNA dimethylallyltransferase: Desti_4697.
* Menaquinone <=> Menaquinol. Menaquinone + H+ + NADH <=> Menaquinol + NAD+ (R02964, EC 1.6.5.2). Catalysed by NAD(P)H dehydrogenase (quinone): Desti_1460.
* 2,3-Dihydroxybenzoate <=> Enterochelin. 6 ATP + 3 2,3-Dihydroxybenzoate + 3 L-Serine <=> Enterochelin + 6 AMP + 6 Diphosphate (R07644, EC 6.3.2.14). Catalysed by 2,3-dihydroxybenzoate---[aryl-carrier protein] ligase: Desti_0832, Desti_0842.
* Phylloquinol <=> Phylloquinone. Phylloquinone + NADH + H+ <=> Phylloquinol + NAD+ (R03816, EC 1.6.5.2). Catalysed by NAD(P)H dehydrogenase (quinone): Desti_1460.
* (S)-2-Acetolactate <=> (R)-Acetoin. (S)-2-Acetolactate <=> (R)-Acetoin + CO2 (R02948, EC 4.1.1.5). Catalysed by acetolactate decarboxylase: Desti_4228.
* 2-Oxoglutarate <=> Succinyl-CoA. 2 Reduced ferredoxin + Succinyl-CoA + CO2 + 2 H+ <=> 2 Oxidized ferredoxin + 2-Oxoglutarate + CoA (R01197, EC 1.2.7.11, 1.2.7.3). Catalysed by 2-oxoglutarate/2-oxoacid ferredoxin oxidoreductase subunit alpha: Desti_0013, Desti_0692, Desti_0862, Desti_3040, Desti_3759; 2-oxoglutarate/2-oxoacid ferredoxin oxidoreductase subunit beta: Desti_0012, Desti_0693, Desti_0861, Desti_3039, Desti_3758; 2-oxoglutarate ferredoxin oxidoreductase subunit delta: Desti_0014, Desti_3041; 2-oxoglutarate ferredoxin oxidoreductase subunit gamma: Desti_0011, Desti_0860, Desti_3038.
* 2-Oxoglutarate <=> Succinyl-CoA. 2-Oxoglutarate + CoA + NAD+ <=> Succinyl-CoA + CO2 + NADH + H+ (R08549, EC 1.2.1.105). Catalysed by dihydrolipoyl dehydrogenase: Desti_0240, Desti_0755, Desti_1340.
* L-Glutamate <=> 2-Oxoglutarate. 2 L-Glutamate + NADP+ <=> L-Glutamine + 2-Oxoglutarate + NADPH + H+ (R00114, EC 1.4.1.13). Catalysed by glutamate synthase (NADPH) small chain: Desti_2435, Desti_3761.
* L-Glutamate <=> L-Glutamyl 5-phosphate. ATP + L-Glutamate <=> ADP + L-Glutamyl 5-phosphate (R00239, EC 2.7.2.11). Catalysed by glutamate 5-kinase: Desti_0405.
* L-Glutamate <=> N-Acetyl-L-glutamate. Acetyl-CoA + L-Glutamate <=> CoA + N-Acetyl-L-glutamate (R00259, EC 2.3.1.1). Catalysed by amino-acid N-acetyltransferase: Desti_4424; glutamate N-acetyltransferase / amino-acid N-acetyltransferase: Desti_0272.
* N-Acetyl-L-glutamate <=> N-Acetyl-L-glutamate 5-phosphate. ATP + N-Acetyl-L-glutamate <=> ADP + N-Acetyl-L-glutamate 5-phosphate (R02649, EC 2.7.2.8). Catalysed by acetylglutamate kinase: Desti_3084.
* Uroporphyrinogen I <=> Coproporphyrinogen I. Uroporphyrinogen I <=> Coproporphyrinogen I + 4 CO2 (R04972, EC 4.1.1.37). Catalysed by uroporphyrinogen decarboxylase: Desti_0890, Desti_2633.
* Coproporphyrinogen III <=> Coproporphyrin III. Coproporphyrinogen III + 3 Oxygen <=> Coproporphyrin III + 3 Hydrogen peroxide (R04178, EC 1.3.3.15). Catalysed by protoporphyrinogen/coproporphyrinogen III oxidase: Desti_3991.
* Protoporphyrin <=> Magnesium protoporphyrin. ATP + Protoporphyrin + Magnesium cation + H2O <=> ADP + Orthophosphate + Magnesium protoporphyrin + 2 H+ (R03877, EC 6.6.1.1). Catalysed by magnesium chelatase subunit D: Desti_0017, Desti_5460; magnesium chelatase subunit I: Desti_4831, Desti_5461.
* Heme <=> Heme O. Heme + H2O + trans,trans-Farnesyl diphosphate <=> Heme O + Diphosphate (R07411, EC 2.5.1.141). Catalysed by heme o synthase: Desti_1922.
* 3-Phospho-D-glycerate <=> 3-Phospho-D-glyceroyl phosphate. ATP + 3-Phospho-D-glycerate <=> ADP + 3-Phospho-D-glyceroyl phosphate (R01512, EC 2.7.2.3). Catalysed by phosphoglycerate kinase: Desti_0056.
* 3-Phospho-D-glycerate <=> 3-Phosphonooxypyruvate. 3-Phospho-D-glycerate + NAD+ <=> 3-Phosphonooxypyruvate + NADH + H+ (R01513, EC 1.1.1.95). Catalysed by D-3-phosphoglycerate dehydrogenase / 2-oxoglutarate reductase: Desti_2382, Desti_3347.
* L-Serine <=> Pyruvate. L-Serine <=> Pyruvate + Ammonia (R00220, EC 4.3.1.17). Catalysed by L-serine dehydratase: Desti_3248.
* O-Phospho-L-serine <=> 3-Phosphonooxypyruvate. O-Phospho-L-serine + 2-Oxoglutarate <=> 3-Phosphonooxypyruvate + L-Glutamate (R04173, EC 2.6.1.52). Catalysed by phosphoserine aminotransferase: Desti_3348.
* L-Cystathionine <=> L-Homocysteine. L-Cystathionine + H2O <=> L-Homocysteine + Ammonia + Pyruvate (R01286, EC 4.4.1.13). Catalysed by cysteine-S-conjugate beta-lyase: Desti_5611; cysteine-S-conjugate beta-lyase: Desti_2679.
* L-Homocysteine <=> L-Methionine. 5-Methyltetrahydrofolate + L-Homocysteine <=> Tetrahydrofolate + L-Methionine (R00946, EC 2.1.1.13). Catalysed by 5-methyltetrahydrofolate--homocysteine methyltransferase: Desti_5499.
* 2-(2'-Methylthio)ethylmalic acid <=> 3-(2'-Methylthio)ethylmalic acid (R08620, EC 4.2.1.170). Catalysed by 3-isopropylmalate/(R)-2-methylmalate dehydratase large subunit: Desti_0547.
* 2-Oxo-5-methylthiopentanoic acid <=> Homomethionine. 2-Oxo-5-methylthiopentanoic acid + L-Amino acid <=> Homomethionine + 2-Oxo acid (R08622, EC 2.6.1.-). Catalysed by branched-chain amino acid aminotransferase: Desti_0558, Desti_3054.
* D-Glycerate <=> 2-Phospho-D-glycerate. D-Glycerate + ATP <=> 2-Phospho-D-glycerate + ADP (R08572, EC 2.7.1.165). Catalysed by glycerate 2-kinase: Desti_5526.
* 2-Phospho-D-glycerate <=> Phosphoenolpyruvate. 2-Phospho-D-glycerate <=> Phosphoenolpyruvate + H2O (R00658, EC 4.2.1.11). Catalysed by enolase 1/2/3: Desti_2741.
* 2-Phospho-D-glycerate <=> 3-Phospho-D-glycerate (R01518, EC 5.4.2.12). Catalysed by 2,3-bisphosphoglycerate-independent phosphoglycerate mutase: Desti_1695, Desti_3108.
* Ammonia <=> L-Glutamine. L-Glutamine + H2O <=> L-Glutamate + Ammonia (R00256, EC 3.5.1.2, 6.3.5.5). Catalysed by carbamoyl-phosphate synthase large subunit: Desti_0062, Desti_3199; carbamoyl-phosphate synthase small subunit: Desti_1215; phosphoribosylformylglycinamidine synthase subunit PurQ / glutaminase: Desti_2762.
* L-Proline <=> (S)-1-Pyrroline-5-carboxylate. L-Proline + NAD+ <=> (S)-1-Pyrroline-5-carboxylate + NADH + H+ (R01248, EC 1.5.1.2). Catalysed by pyrroline-5-carboxylate reductase: Desti_1571.
* L-Proline <=> (S)-1-Pyrroline-5-carboxylate. L-Proline + NADP+ <=> (S)-1-Pyrroline-5-carboxylate + NADPH + H+ (R01251, EC 1.5.1.2). Catalysed by pyrroline-5-carboxylate reductase: Desti_1571.
* L-Proline <=> (S)-1-Pyrroline-5-carboxylate. L-Proline + Quinone <=> (S)-1-Pyrroline-5-carboxylate + Hydroquinone (R01253, EC 1.5.5.2). Catalysed by RHH-type transcriptional regulator, proline utilization regulon repressor / proline dehydrogenase / delta 1-pyrroline-5-carboxylate dehydrogenase: Desti_1303.
* CDP-diacylglycerol <=> Phosphatidylserine. CDP-diacylglycerol + L-Serine <=> CMP + Phosphatidylserine (R01800, EC 2.7.8.8). Catalysed by CDP-diacylglycerol---serine O-phosphatidyltransferase: Desti_5633.
* Phosphatidylserine <=> Phosphatidylethanolamine. Phosphatidylserine <=> Phosphatidylethanolamine + CO2 (R02055, EC 4.1.1.65). Catalysed by phosphatidylserine decarboxylase: Desti_0049, Desti_5552, Desti_5556.
* Phosphatidylethanolamine <=> Phosphatidate. Phosphatidylethanolamine + H2O <=> Ethanolamine + Phosphatidate (R02051, EC 3.1.4.4). Catalysed by phospholipase D1/2: Desti_2657.
* Phosphatidate <=> CDP-diacylglycerol. CTP + Phosphatidate <=> Diphosphate + CDP-diacylglycerol (R01799, EC 2.7.7.41). Catalysed by phosphatidate cytidylyltransferase: Desti_3977.
* Phosphatidylcholine <=> Phosphatidate. Phosphatidylcholine + H2O <=> Phosphatidate + Choline (R01310, EC 3.1.4.4). Catalysed by phospholipase D1/2: Desti_2657.
* Phosphatidate <=> 1-Acyl-sn-glycerol 3-phosphate. Phosphatidate + CoA <=> 1-Acyl-sn-glycerol 3-phosphate + Acyl-CoA (R02241, EC 2.3.1.51). Catalysed by 1-acyl-sn-glycerol-3-phosphate acyltransferase: Desti_2718, Desti_5320.
* ADP <=> ATP. ATP + NDP <=> ADP + Nucleoside triphosphate (R00331, EC 2.7.4.6). Catalysed by nucleoside-diphosphate kinase: Desti_1125.
* L-Glutamate 5-semialdehyde <=> L-Glutamyl 5-phosphate. L-Glutamate 5-semialdehyde + Orthophosphate + NADP+ <=> L-Glutamyl 5-phosphate + NADPH + H+ (R03313, EC 1.2.1.41). Catalysed by glutamate-5-semialdehyde dehydrogenase: Desti_1097.
* N-Acetyl-L-glutamate 5-semialdehyde <=> N-Acetyl-L-glutamate 5-phosphate. N-Acetyl-L-glutamate 5-semialdehyde + Orthophosphate + NADP+ <=> N-Acetyl-L-glutamate 5-phosphate + NADPH + H+ (R03443, EC 1.2.1.38). Catalysed by N-acetyl-gamma-glutamyl-phosphate reductase: Desti_4619.
* S-Adenosylmethioninamine + Putrescine <=> Spermidine. S-Adenosylmethioninamine + Putrescine <=> 5'-Methylthioadenosine + Spermidine (R01920, EC 2.5.1.16). Catalysed by spermidine synthase: Desti_1565, Desti_3861.
* sn-Glycerol 3-phosphate <=> 1-Acyl-sn-glycerol 3-phosphate. sn-Glycerol 3-phosphate + Acyl-CoA <=> 1-Acyl-sn-glycerol 3-phosphate + CoA (R00851, EC 2.3.1.15). Catalysed by glycerol-3-phosphate O-acyltransferase: Desti_1120.
* D-Ribulose 5-phosphate <=> D-Xylulose 5-phosphate (R01529, EC 5.1.3.1). Catalysed by ribulose-phosphate 3-epimerase: Desti_3815.
* 2-Polyprenyl-6-methoxy-1,4-benzoquinone <=> 2-Polyprenyl-3-methyl-6-methoxy-1,4-benzoquinone. 2-Polyprenyl-6-methoxy-1,4-benzoquinone + S-Adenosyl-L-methionine <=> 2-Polyprenyl-3-methyl-6-methoxy-1,4-benzoquinone + S-Adenosyl-L-homocysteine (R08774). Catalysed by demethylmenaquinone methyltransferase / 2-methoxy-6-polyprenyl-1,4-benzoquinol methylase: Desti_1135, Desti_2609.
* D-Fructose 6-phosphate <=> D-Fructose 1,6-bisphosphate. ATP + D-Fructose 6-phosphate <=> ADP + D-Fructose 1,6-bisphosphate (R00756, EC 2.7.1.11). Catalysed by 6-phosphofructokinase 1: Desti_1210; ATP-dependent phosphofructokinase / diphosphate-dependent phosphofructokinase: Desti_2703.
* D-Fructose 1,6-bisphosphate <=> Glycerone phosphate + D-Glyceraldehyde 3-phosphate (R01068, EC 4.1.2.13). Catalysed by fructose-bisphosphate aldolase, class II: Desti_3738.
* D-Glyceraldehyde 3-phosphate <=> Glycerone phosphate (R01015, EC 5.3.1.1). Catalysed by triosephosphate isomerase (TIM): Desti_0055.
* D-Glyceraldehyde 3-phosphate <=> 3-Phospho-D-glyceroyl phosphate. D-Glyceraldehyde 3-phosphate + Orthophosphate + NAD+ <=> 3-Phospho-D-glyceroyl phosphate + NADH + H+ (R01061, EC 1.2.1.12). Catalysed by glyceraldehyde 3-phosphate dehydrogenase (phosphorylating): Desti_0057, Desti_0426.
* D-Glyceraldehyde 3-phosphate + D-Fructose 6-phosphate <=> D-Erythrose 4-phosphate + D-Xylulose 5-phosphate. D-Fructose 6-phosphate + D-Glyceraldehyde 3-phosphate <=> D-Erythrose 4-phosphate + D-Xylulose 5-phosphate (R01067, EC 2.2.1.1). Catalysed by transketolase: Desti_0148, Desti_0149, Desti_2111, Desti_3139.
* D-Glyceraldehyde 3-phosphate + Sedoheptulose 7-phosphate <=> D-Xylulose 5-phosphate + D-Ribose 5-phosphate. Sedoheptulose 7-phosphate + D-Glyceraldehyde 3-phosphate <=> D-Ribose 5-phosphate + D-Xylulose 5-phosphate (R01641, EC 2.2.1.1). Catalysed by transketolase: Desti_0148, Desti_0149, Desti_2111, Desti_3139.
* D-Ribose 5-phosphate <=> 5-Phospho-alpha-D-ribose 1-diphosphate. ATP + D-Ribose 5-phosphate <=> AMP + 5-Phospho-alpha-D-ribose 1-diphosphate (R01049, EC 2.7.6.1). Catalysed by ribose-phosphate pyrophosphokinase: Desti_3773.
* D-Ribose 5-phosphate <=> D-Ribulose 5-phosphate (R01056, EC 5.3.1.6). Catalysed by ribose 5-phosphate isomerase B: Desti_1039, Desti_2110.
* D-Glyceraldehyde 3-phosphate + Sedoheptulose 7-phosphate <=> D-Erythrose 4-phosphate + D-Fructose 6-phosphate. Sedoheptulose 7-phosphate + D-Glyceraldehyde 3-phosphate <=> D-Erythrose 4-phosphate + D-Fructose 6-phosphate (R08575, EC 2.2.1.2). Catalysed by transaldolase / glucose-6-phosphate isomerase: Desti_2109, Desti_4459.
* D-Fructose 6-phosphate <=> D-Fructose 1,6-bisphosphate. Diphosphate + D-Fructose 6-phosphate <=> Orthophosphate + D-Fructose 1,6-bisphosphate (R00764, EC 2.7.1.90). Catalysed by ATP-dependent phosphofructokinase / diphosphate-dependent phosphofructokinase: Desti_2703.
* D-Mannose 1-phosphate <=> NDP-D-mannose (R11429). Catalysed by NDP-mannose synthase: Desti_4178, Desti_5070.
* 2-Oxoadipate <=> Glutaryl-CoA. 2-Oxoadipate + CoA + NAD+ <=> Glutaryl-CoA + CO2 + NADH + H+ (R01933, EC 1.2.1.-). Catalysed by dihydrolipoyl dehydrogenase: Desti_0240, Desti_0755, Desti_1340.
* Indole <=> L-Tryptophan. L-Serine + Indole <=> L-Tryptophan + H2O (R00674, EC 4.2.1.20). Catalysed by tryptophan synthase alpha chain: Desti_4117; tryptophan synthase beta chain: Desti_4116; tryptophan synthase beta chain: Desti_1266.
* S-Adenosyl-L-methionine <=> S-Adenosylmethioninamine. S-Adenosyl-L-methionine + H+ <=> S-Adenosylmethioninamine + CO2 (R00178, EC 4.1.1.50). Catalysed by S-adenosylmethionine decarboxylase: Desti_3593.
* L-Arginine <=> Agmatine. L-Arginine <=> Agmatine + CO2 (R00566, EC 4.1.1.19). Catalysed by arginine decarboxylase: Desti_3862.
* Agmatine <=> Putrescine. Agmatine + H2O <=> Putrescine + Urea (R01157, EC 3.5.3.11). Catalysed by agmatinase: Desti_3884.
* Propanoyl-CoA <=> (S)-Methylmalonyl-CoA. ATP + Propanoyl-CoA + HCO3- <=> ADP + Orthophosphate + (S)-Methylmalonyl-CoA (R01859, EC 6.4.1.3). Catalysed by propionyl-CoA carboxylase alpha subunit: Desti_3940; propionyl-CoA carboxylase beta subunit: Desti_3941, Desti_4049.
* Isocitrate <=> Oxalosuccinate. Isocitrate + NADP+ <=> Oxalosuccinate + NADPH + H+ (R01899, EC 1.1.1.42). Catalysed by isocitrate dehydrogenase: Desti_4253.
* Oxalosuccinate <=> 2-Oxoglutarate. Oxalosuccinate <=> 2-Oxoglutarate + CO2 (R00268, EC 1.1.1.42). Catalysed by isocitrate dehydrogenase: Desti_4253.
* (S)-Malate <=> Fumarate. (S)-Malate <=> Fumarate + H2O (R01082, EC 4.2.1.2). Catalysed by fumarate hydratase subunit alpha: Desti_1892, Desti_5539; fumarate hydratase subunit beta: Desti_5538; fumarate hydratase, class II: Desti_3757.
* alpha-D-Glucose 6-phosphate <=> beta-D-Glucose 6-phosphate (R02739, EC 5.3.1.9). Catalysed by transaldolase / glucose-6-phosphate isomerase: Desti_2109, Desti_4459.
* beta-D-Glucose 6-phosphate <=> D-Glucono-1,5-lactone 6-phosphate. beta-D-Glucose 6-phosphate + NADP+ <=> D-Glucono-1,5-lactone 6-phosphate + NADPH + H+ (R02736, EC 1.1.1.363, 1.1.1.49). Catalysed by glucose-6-phosphate 1-dehydrogenase: Desti_2042.
* 6-Phospho-D-gluconate <=> D-Ribulose 5-phosphate. 6-Phospho-D-gluconate + NADP+ <=> D-Ribulose 5-phosphate + CO2 + NADPH + H+ (R01528, EC 1.1.1.44). Catalysed by 6-phosphogluconate dehydrogenase: Desti_2108.
* 6-Phospho-D-gluconate <=> D-Ribulose 5-phosphate. 6-Phospho-D-gluconate + NAD+ <=> D-Ribulose 5-phosphate + CO2 + NADH + H+ (R10221, EC 1.1.1.343). Catalysed by 6-phosphogluconate dehydrogenase: Desti_2108.
* beta-D-Glucose 6-phosphate <=> D-Glucono-1,5-lactone 6-phosphate. beta-D-Glucose 6-phosphate + NAD+ <=> D-Glucono-1,5-lactone 6-phosphate + NADH + H+ (R10907, EC 1.1.1.363). Catalysed by glucose-6-phosphate 1-dehydrogenase: Desti_2042.
* alpha-D-Glucose 6-phosphate <=> beta-D-Fructose 6-phosphate (R02740, EC 5.3.1.9). Catalysed by transaldolase / glucose-6-phosphate isomerase: Desti_2109, Desti_4459.
* alpha-D-Glucose 6-phosphate <=> D-Fructose 6-phosphate (R13199, EC 5.3.1.9). Catalysed by transaldolase / glucose-6-phosphate isomerase: Desti_2109, Desti_4459.
* D-Glucose 6-phosphate <=> D-Glucose. ATP + D-Glucose <=> ADP + D-Glucose 6-phosphate (R00299, EC 2.7.1.2). Catalysed by glucokinase: Desti_3187.
* D-Glucose 6-phosphate <=> D-Fructose 6-phosphate (R00771, EC 5.3.1.9). Catalysed by transaldolase / glucose-6-phosphate isomerase: Desti_2109, Desti_4459.
* D-Glucose 6-phosphate <=> 1D-myo-Inositol 3-phosphate (R07324, EC 5.5.1.4). Catalysed by myo-inositol-1-phosphate synthase: Desti_4465.
* 1D-myo-Inositol 3-phosphate <=> myo-Inositol. 1D-myo-Inositol 3-phosphate + H2O <=> myo-Inositol + Orthophosphate (R01187, EC 3.1.3.25). Catalysed by myo-inositol-1(or 4)-monophosphatase: Desti_0366, Desti_1291.
* Starch <=> D-Glucose 1-phosphate. Starch + Orthophosphate <=> Amylose + D-Glucose 1-phosphate (R02111, EC 2.4.1.1). Catalysed by glycogen phosphorylase: Desti_1190, Desti_3729, Desti_5205; 4-alpha-glucanotransferase: Desti_1687.
* L-Homoserine <=> O-Succinyl-L-homoserine. Succinyl-CoA + L-Homoserine <=> CoA + O-Succinyl-L-homoserine (R01777, EC 2.3.1.46). Catalysed by homoserine O-acetyltransferase/O-succinyltransferase: Desti_1271.
* Succinate <=> Succinyl-CoA. ATP + Succinate + CoA <=> ADP + Orthophosphate + Succinyl-CoA (R00405, EC 6.2.1.5). Catalysed by succinyl-CoA synthetase alpha subunit: Desti_4048; succinyl-CoA synthetase beta subunit: Desti_4047.
* Succinate <=> Fumarate. Quinone + Succinate <=> Hydroquinone + Fumarate (R02164, EC 1.3.5.1). Catalysed by succinate dehydrogenase flavoprotein subunit: Desti_2612; succinate dehydrogenase iron-sulfur subunit: Desti_2611; succinate dehydrogenase cytochrome b subunit: Desti_1888; succinate dehydrogenase flavoprotein subunit: Desti_1887; succinate dehydrogenase iron-sulfur subunit: Desti_1890.
* Penicillin <=> 6-Aminopenicillanate. Penicillin + H2O <=> Carboxylate + 6-Aminopenicillanate (R02170, EC 3.5.1.11). Catalysed by penicillin G amidase: Desti_3803.
* Aminofructose 6-phosphate <=> Iminoerythrose 4-phosphate. Aminofructose 6-phosphate + D-Ribose 5-phosphate <=> Iminoerythrose 4-phosphate + Sedoheptulose 7-phosphate (R06590, EC 2.2.1.1). Catalysed by transketolase: Desti_0148, Desti_0149, Desti_2111, Desti_3139.
* AMP <=> ADP. ATP + AMP <=> 2 ADP (R00127, EC 2.7.4.3). Catalysed by adenylate kinase: Desti_5283.
* IMP <=> 1-(5'-Phosphoribosyl)-5-formamido-4-imidazolecarboxamide. IMP + H2O <=> 1-(5'-Phosphoribosyl)-5-formamido-4-imidazolecarboxamide (R01127, EC 3.5.4.10). Catalysed by phosphoribosylaminoimidazolecarboxamide formyltransferase / IMP cyclohydrolase: Desti_5022.
* IMP <=> Xanthosine 5'-phosphate. IMP + NAD+ + H2O <=> Xanthosine 5'-phosphate + NADH + H+ (R01130, EC 1.1.1.205). Catalysed by IMP dehydrogenase: Desti_4620.
* Xanthosine 5'-phosphate <=> Xanthine. Xanthosine 5'-phosphate + Diphosphate <=> Xanthine + 5-Phospho-alpha-D-ribose 1-diphosphate (R02142, EC 2.4.2.8). Catalysed by hypoxanthine phosphoribosyltransferase: Desti_2859.
* Xanthosine 5'-phosphate <=> Xanthosine. Xanthosine 5'-phosphate + H2O <=> Xanthosine + Orthophosphate (R02719, EC 3.1.3.5). Catalysed by 5'/3'-nucleotidase: Desti_3627; 5'-nucleotidase / UDP-sugar diphosphatase: Desti_3770.
* Xanthosine <=> Xanthine. Xanthosine + Orthophosphate <=> Xanthine + alpha-D-Ribose 1-phosphate (R02297, EC 2.4.2.1). Catalysed by purine-nucleoside phosphorylase: Desti_3208.
* L-Asparagine <=> L-Aspartate. ATP + L-Aspartate + Ammonia <=> AMP + Diphosphate + L-Asparagine (R00483, EC 6.3.1.1). Catalysed by aspartate--ammonia ligase: Desti_4338.
* Sulfate <=> Adenylyl sulfate. ATP + Sulfate <=> Diphosphate + Adenylyl sulfate (R00529, EC 2.7.7.4). Catalysed by sulfate adenylyltransferase: Desti_4062.
* L-Asparagine <=> L-Aspartate. ATP + L-Aspartate + L-Glutamine + H2O <=> AMP + Diphosphate + L-Asparagine + L-Glutamate (R00578, EC 6.3.5.4). Catalysed by asparagine synthase (glutamine-hydrolysing): Desti_0927, Desti_1600, Desti_2811, Desti_3611.
* (S)-Lactate <=> Pyruvate. (S)-Lactate + NAD+ <=> Pyruvate + NADH + H+ (R00703, EC 1.1.1.27). Catalysed by L-lactate dehydrogenase: Desti_3970.
* Ethanol <=> Acetaldehyde. Ethanol + NAD+ <=> Acetaldehyde + NADH + H+ (R00754, EC 1.1.1.1). Catalysed by alcohol dehydrogenase, propanol-preferring: Desti_0218.
* 5-Phosphoribosylamine <=> 5-Phospho-alpha-D-ribose 1-diphosphate. 5-Phosphoribosylamine + Diphosphate + L-Glutamate <=> L-Glutamine + 5-Phospho-alpha-D-ribose 1-diphosphate + H2O (R01072, EC 2.4.2.14). Catalysed by amidophosphoribosyltransferase: Desti_3127.
* L-Leucine <=> 4-Methyl-2-oxopentanoate. L-Leucine + 2-Oxoglutarate <=> 4-Methyl-2-oxopentanoate + L-Glutamate (R01090, EC 2.6.1.42). Catalysed by branched-chain amino acid aminotransferase: Desti_0558, Desti_3054.
* Butanoyl-CoA <=> Crotonoyl-CoA. Butanoyl-CoA + FAD <=> FADH2 + Crotonoyl-CoA (R01175, EC 1.3.8.7). Catalysed by acyl-CoA dehydrogenase: Desti_1576, Desti_1636.
* beta-D-Glucose <=> beta-D-Glucose 6-phosphate. ATP + beta-D-Glucose <=> ADP + beta-D-Glucose 6-phosphate (R01600, EC 2.7.1.2). Catalysed by glucokinase: Desti_3187.
* Apo-[acyl-carrier protein] <=> Acyl-carrier protein. CoA + Apo-[acyl-carrier protein] <=> Adenosine 3',5'-bisphosphate + Acyl-carrier protein (R01625, EC 2.7.8.7). Catalysed by holo-[acyl-carrier protein] synthase: Desti_0091.
* alpha-D-Glucose <=> alpha-D-Glucose 6-phosphate. ATP + alpha-D-Glucose <=> ADP + alpha-D-Glucose 6-phosphate (R01786, EC 2.7.1.2). Catalysed by glucokinase: Desti_3187.
* (S)-3-Hydroxybutanoyl-CoA <=> Acetoacetyl-CoA. (S)-3-Hydroxybutanoyl-CoA + NAD+ <=> Acetoacetyl-CoA + NADH + H+ (R01975, EC 1.1.1.35). Catalysed by 3-hydroxyacyl-CoA dehydrogenase / enoyl-CoA hydratase / 3-hydroxybutyryl-CoA epimerase: Desti_1578.
* N-Acetylornithine <=> N-Acetyl-L-glutamate 5-semialdehyde. N-Acetylornithine + 2-Oxoglutarate <=> N-Acetyl-L-glutamate 5-semialdehyde + L-Glutamate (R02283, EC 2.6.1.11). Catalysed by acetylornithine/N-succinyldiaminopimelate aminotransferase: Desti_3083.
* (R,R)-Butane-2,3-diol <=> (R)-Acetoin. (R,R)-Butane-2,3-diol + NAD+ <=> (R)-Acetoin + NADH + H+ (R02946, EC 1.1.1.4). Catalysed by (R,R)-butanediol dehydrogenase / meso-butanediol dehydrogenase / diacetyl reductase: Desti_0748.
* (S)-3-Hydroxybutanoyl-CoA <=> Crotonoyl-CoA. (S)-3-Hydroxybutanoyl-CoA <=> Crotonoyl-CoA + H2O (R03026, EC 4.2.1.150, 4.2.1.17). Catalysed by short-chain-enoyl-CoA hydratase: Desti_2895, Desti_5431; 3-hydroxyacyl-CoA dehydrogenase / enoyl-CoA hydratase / 3-hydroxybutyryl-CoA epimerase: Desti_1578.
* (S)-2-Methylbutanoyl-CoA <=> 2-Methylbut-2-enoyl-CoA. (S)-2-Methylbutanoyl-CoA + Acceptor <=> 2-Methylbut-2-enoyl-CoA + Reduced acceptor (R03172, EC 1.3.8.5, 1.3.8.7). Catalysed by acyl-CoA dehydrogenase: Desti_1576, Desti_1636; short-chain 2-methylacyl-CoA dehydrogenase: Desti_2061.
* 5-Phosphoribosylamine <=> 5'-Phosphoribosylglycinamide. ATP + 5-Phosphoribosylamine + Glycine <=> ADP + Orthophosphate + 5'-Phosphoribosylglycinamide (R04144, EC 6.3.4.13). Catalysed by phosphoribosylamine---glycine ligase: Desti_4679.
* 5'-Phosphoribosylglycinamide <=> 5'-Phosphoribosyl-N-formylglycinamide. 10-Formyltetrahydrofolate + 5'-Phosphoribosylglycinamide <=> Tetrahydrofolate + 5'-Phosphoribosyl-N-formylglycinamide (R04325, EC 2.1.2.2). Catalysed by phosphoribosylglycinamide formyltransferase 1: Desti_5520.
* 5'-Phosphoribosyl-N-formylglycinamide <=> 2-(Formamido)-N1-(5'-phosphoribosyl)acetamidine. ATP + 5'-Phosphoribosyl-N-formylglycinamide + L-Glutamine + H2O <=> ADP + Orthophosphate + 2-(Formamido)-N1-(5'-phosphoribosyl)acetamidine + L-Glutamate (R04463, EC 6.3.5.3). Catalysed by phosphoribosylformylglycinamidine synthase subunit PurQ / glutaminase: Desti_2762; phosphoribosylformylglycinamidine synthase subunit PurSL: Desti_1422.
* 2-(Formamido)-N1-(5'-phosphoribosyl)acetamidine <=> Aminoimidazole ribotide. ATP + 2-(Formamido)-N1-(5'-phosphoribosyl)acetamidine <=> ADP + Orthophosphate + Aminoimidazole ribotide (R04208, EC 6.3.3.1). Catalysed by phosphoribosylformylglycinamidine cyclo-ligase: Desti_3210.
* 5-Carboxyamino-1-(5-phospho-D-ribosyl)imidazole <=> 1-(5-Phospho-D-ribosyl)-5-amino-4-imidazolecarboxylate (R07405, EC 5.4.99.18). Catalysed by 5-(carboxyamino)imidazole ribonucleotide mutase: Desti_1130.
* 1-(5-Phospho-D-ribosyl)-5-amino-4-imidazolecarboxylate <=> 1-(5'-Phosphoribosyl)-5-amino-4-(N-succinocarboxamide)-imidazole. ATP + 1-(5-Phospho-D-ribosyl)-5-amino-4-imidazolecarboxylate + L-Aspartate <=> ADP + Orthophosphate + 1-(5'-Phosphoribosyl)-5-amino-4-(N-succinocarboxamide)-imidazole (R04591, EC 6.3.2.6). Catalysed by phosphoribosylaminoimidazole-succinocarboxamide synthase: Desti_5529.
* 1-(5'-Phosphoribosyl)-5-amino-4-(N-succinocarboxamide)-imidazole <=> 1-(5'-Phosphoribosyl)-5-amino-4-imidazolecarboxamide. 1-(5'-Phosphoribosyl)-5-amino-4-(N-succinocarboxamide)-imidazole <=> Fumarate + 1-(5'-Phosphoribosyl)-5-amino-4-imidazolecarboxamide (R04559, EC 4.3.2.2). Catalysed by adenylosuccinate lyase: Desti_1449.
* 1-(5'-Phosphoribosyl)-5-amino-4-imidazolecarboxamide <=> 1-(5'-Phosphoribosyl)-5-formamido-4-imidazolecarboxamide. 10-Formyltetrahydrofolate + 1-(5'-Phosphoribosyl)-5-amino-4-imidazolecarboxamide <=> Tetrahydrofolate + 1-(5'-Phosphoribosyl)-5-formamido-4-imidazolecarboxamide (R04560, EC 2.1.2.3). Catalysed by phosphoribosylaminoimidazolecarboxamide formyltransferase / IMP cyclohydrolase: Desti_5022.
* (2S,3S)-3-Hydroxy-2-methylbutanoyl-CoA <=> 2-Methylacetoacetyl-CoA. (2S,3S)-3-Hydroxy-2-methylbutanoyl-CoA + NAD+ <=> 2-Methylacetoacetyl-CoA + NADH + H+ (R04203, EC 1.1.1.35). Catalysed by 3-hydroxyacyl-CoA dehydrogenase / enoyl-CoA hydratase / 3-hydroxybutyryl-CoA epimerase: Desti_1578.
* (2S,3S)-3-Hydroxy-2-methylbutanoyl-CoA <=> 2-Methylbut-2-enoyl-CoA. (2S,3S)-3-Hydroxy-2-methylbutanoyl-CoA <=> 2-Methylbut-2-enoyl-CoA + H2O (R04204, EC 4.2.1.17). Catalysed by 3-hydroxyacyl-CoA dehydrogenase / enoyl-CoA hydratase / 3-hydroxybutyryl-CoA epimerase: Desti_1578.
* 2-Octaprenyl-6-methoxy-1,4-benzoquinone <=> 2-Octaprenyl-3-methyl-6-methoxy-1,4-benzoquinone. 2-Octaprenyl-6-methoxy-1,4-benzoquinone + S-Adenosyl-L-methionine <=> 2-Octaprenyl-3-methyl-6-methoxy-1,4-benzoquinone + S-Adenosyl-L-homocysteine (R04990). Catalysed by demethylmenaquinone methyltransferase / 2-methoxy-6-polyprenyl-1,4-benzoquinol methylase: Desti_1135, Desti_2609.
* 2-Octaprenyl-3-methyl-5-hydroxy-6-methoxy-1,4-benzoquinone <=> Ubiquinone-8. 2-Octaprenyl-3-methyl-5-hydroxy-6-methoxy-1,4-benzoquinone + S-Adenosyl-L-methionine <=> Ubiquinone-8 + S-Adenosyl-L-homocysteine (R05614, EC 2.1.1.64). Catalysed by 2-polyprenyl-6-hydroxyphenyl methylase / 3-demethylubiquinone-9 3-methyltransferase: Desti_4723.
* dTDP-6-deoxy-beta-L-talose <=> dTDP-L-rhamnose (R10279, EC 5.1.3.25). Catalysed by dTDP-L-rhamnose 4-epimerase: Desti_2390.
* meso-2,3-Butanediol <=> (S)-Acetoin. meso-2,3-Butanediol + NAD+ <=> (S)-Acetoin + NADH + H+ (R10504, EC 1.1.1.-). Catalysed by (R,R)-butanediol dehydrogenase / meso-butanediol dehydrogenase / diacetyl reductase: Desti_0748.
* UDP-glucose <=> D-Glucose 1-phosphate. UTP + D-Glucose 1-phosphate <=> Diphosphate + UDP-glucose (R00289, EC 2.7.7.9). Catalysed by UTP--glucose-1-phosphate uridylyltransferase: Desti_1264.
* Enzyme N6-(dihydrolipoyl)lysine + NAD+ <=> Enzyme N6-(lipoyl)lysine + NADH + H+ (R07618, EC 1.8.1.4). Catalysed by dihydrolipoyl dehydrogenase: Desti_0240, Desti_0755, Desti_1340.

Other genes on the map
* Desti_4372: phosphoenolpyruvate synthase/pyruvate phosphate dikinase [K01006; EC 2.7.9.1]
* Desti_4889: pyruvate phosphate dikinase [K01006; EC 2.7.9.1]

Modules complete in this genome
* Lysine biosynthesis, DAP aminotransferase pathway, aspartate => lysine (M00527)
* Valine/isoleucine biosynthesis, pyruvate => valine / 2-oxobutanoate => isoleucine (M00019)
* Cysteine biosynthesis, serine => cysteine (M00021)
* Shikimate pathway, phosphoenolpyruvate + erythrose-4P => chorismate (M00022)
* Tryptophan biosynthesis, chorismate => tryptophan (M00023)
* C10-C20 isoprenoid biosynthesis, bacteria (M00364)
* Pantothenate biosynthesis, valine/L-aspartate => pantothenate (M00119)
* Trehalose biosynthesis, D-glucose-1P => trehalose (M00565)
* Leucine biosynthesis, 2-oxoisovalerate => 2-oxoisocaproate (M00432)
* Siroheme biosynthesis, glutamyl-tRNA => siroheme (M00846)
* Heme biosynthesis, archaea, siroheme => heme (M00847)
* dTDP-L-Rha biosynthesis, Glc-1P => dTDP-L-Rha (M00793)
